AGORA2 Salmonella enterica subsp enterica serovar Stanley str 06 0538: Starch and sucrose metabolism
Organism: Salmonella enterica subsp enterica serovar Stanley str 06 0538
24 reactions and 26 genes.

reaction | equation | compartment | EC | gene rule | PMID
Amylomaltase (maltotriose) | Maltose + maltotriose => D-glucose + Maltotetraose | cytosol | 2.4.1.25 | L096_RS0114820 | -
beta-glucosidase (methyl-alpha-D-glucoside) | H2O + alpha-Methyl-D-glucoside <=> D-glucose + methanol | cytosol | 3.2.1.21 | L096_RS0113520 or WP_000871560.1 | -
beta-glucosidase | H2O + beta-Methylglucoside <=> D-glucose + methanol | cytosol | 3.2.1.21 | WP_000871560.1 or L096_RS0113520 | -
Sucrose:sucrose 1F-beta-D-fructosyltransferase | 2 Sucrose <=> 1F-beta-D-Fructosylsucrose + D-glucose | cytosol | - | L096_RS0121275 or WP_000191413.1 | -
Amylomaltase (maltotetraose) | Maltose + Maltotetraose => D-glucose + maltopentaose | cytosol | 2.4.1.25 | L096_RS0114820 | -
Amylomaltase (maltopentaose) | Maltose + maltopentaose => D-glucose + Maltohexaose | cytosol | 2.4.1.25 | L096_RS0114820 | -
Amylomaltase (maltohexaose) | Maltose + Maltohexaose => D-glucose + maltoheptaose | cytosol | 2.4.1.25 | L096_RS0114820 | -
Maltodextrin phosphorylase (maltoheptaose) | maltoheptaose + phosphate <=> D-Glucose 1-phosphate + Maltohexaose | cytosol | 2.4.1.1 | WP_000082262.1 or L096_RS0114815 | -
3 phospho D glyceroyl phosphate alpha D glucose 1 phosphate 6 phosphotransferase | 3-Phospho-D-glyceroyl phosphate + D-Glucose 1-phosphate <=> 3-Phospho-D-glycerate + Alpha-D-Glucose 1,6-bisphosphate | cytosol | - | L096_RS0106755 | -
Glucose-1-phosphate cytidylyltransferase (EC 2.7.7.33) | CTP + D-Glucose 1-phosphate + H+ <=> CDPglucose + Diphosphate | cytosol | 2.7.7.33 | L096_RS0108455 or WP_000648784.1 | -
Maltodextrin phosphorylase (maltopentaose) | maltopentaose + phosphate <=> D-Glucose 1-phosphate + Maltotetraose | cytosol | 2.4.1.1 | WP_000082262.1 or L096_RS0114815 | -
Maltodextrin phosphorylase (maltohexaose) | Maltohexaose + phosphate <=> D-Glucose 1-phosphate + maltopentaose | cytosol | 2.4.1.1 | WP_000082262.1 or L096_RS0114815 | -
1,4-beta-D-Glucan glucohydrolase | cellobiose + H2O => 2 D-glucose | cytosol | 3.2.1.21 | L096_RS0113520 or WP_000871560.1 | -
beta-glucoside kinase, cellobiose kinase | ATP + cellobiose => 6-Phospho-beta-D-glucosyl-(1,4)-D-glucose + ADP + H+ | cytosol | - | WP_001257320.1 or L096_RS0120495 | -
glycogen synthase (ADPGlc) | ADP alpha-D-glucoside(2-) => ADP + Glycogen + H+ | cytosol | 2.4.1.21 | L096_RS0114715 | -
glycogen phosphorylase | Glycogen + phosphate => D-Glucose 1-phosphate | cytosol | - | (WP_000082262.1 or L096_RS0114815) or (L096_RS0114720 or WP_000993424.1) | -
Alpha-Glucosidase | H2O + Maltose => 2 D-glucose | cytosol | 3.2.1.20 | WP_023243568.1 or L096_RS0102365 | -
maltose-6-phosphate hydrolase | H2O + Maltose 6-phosphate => D-Glucose 6-phosphate + D-glucose | cytosol | 3.2.1.122 | - | -
alpha,alpha-trehalose-phosphate synthase (UDP-forming) | D-Glucose 6-phosphate + UDPglucose => H+ + alpha,alpha-Trehalose 6-phosphate + UDP | cytosol | 2.4.1.15 | L096_RS0111840 | -
trehalose-6-phosphate hydrolase | H2O + alpha,alpha-Trehalose 6-phosphate => D-Glucose 6-phosphate + D-glucose | cytosol | 3.2.1.93 | L096_RS0121920 | -
trehalose-phosphatase | H2O + alpha,alpha-Trehalose 6-phosphate => phosphate + Trehalose | cytosol | 3.1.3.12 | L096_RS0111835 | -
Alpha, Alpha-Trehalase | H2O + Trehalose => 2 D-glucose | cytosol | 3.2.1.28 | (L096_RS0112550 or WP_000934257.1) or L096_RS0114375 | -
maltose O-acetyltransferase | Acetyl-CoA + Maltose <=> Acetyl-maltose + CoA | cytosol | 2.3.1.79 | WP_001278791.1 or L096_RS0102720 | -
UDPglucose Pyrophosphohydrolase | H2O + UDPglucose => D-Glucose 1-phosphate + 2 H+ + UMP | cytosol | 3.6.1.45, 3.6.1.8, 3.6.1.9 | L096_RS0100305 | -

Genes: L096_RS0114820, L096_RS0113520, WP_000871560.1, WP_001257320.1, L096_RS0120495, L096_RS0106755, L096_RS0108455, WP_000648784.1, WP_000082262.1, L096_RS0114815, L096_RS0114720, WP_000993424.1, L096_RS0114715, WP_023243568.1, L096_RS0102365, WP_001278791.1, L096_RS0102720, L096_RS0121275, WP_000191413.1, L096_RS0121920, L096_RS0111835, L096_RS0111840, L096_RS0112550, WP_000934257.1, L096_RS0114375, L096_RS0100305